Path2Models BMID000000140823: Phenylalanine metabolism
Organism: Hyperthermus butylicus (strain DSM 5456 / JCM 9403)
5 reactions and 5 genes.
The model assigns no subsystems; reactions are grouped by the KEGG pathway of their KEGG reaction, so a group may be only a fragment of its pathway. Arrows are two-way because the pipeline did not curate directions.

reaction | equation | compartment | EC | gene rule | PMID
MNXR32168_i: L-Phenylalanine:2-oxoglutarate aminotransferase | 2-oxoglutarate + L-phenylalanine <-> keto-phenylpyruvate + L-glutamate | intracellular | 2.6.1.1, 2.6.1.24, 2.6.1.42, 2.6.1.5, 2.6.1.57, 2.6.1.58, 2.6.1.60, 2.6.1.7, 2.6.1.9 | hisC or HBUT_RS05450 or MetaCyc_GC56_1589_MONOMER or MetaCyc_GC56_1044_MONOMER | -
MNXR7121_i: L-phenylalanine:NAD+ oxidoreductase (deaminating) | H2O + NAD(+) + L-phenylalanine <-> H(+) + NADH(2-) + NH4(+) + keto-phenylpyruvate | intracellular | 1.4.1.20, 1.4.1.9 | hisC or HBUT_RS05450 | -
MNXR10200_i: L-Phenylalanine:oxygen oxidoreductase (deaminating) | H2O + dioxygen + L-phenylalanine <-> NH4(+) + keto-phenylpyruvate + hydrogen peroxide | intracellular | 1.4.3.2 | hisC or HBUT_RS05450 | -
MNXR8072_i: L-phenylalanine:pyruvate aminotransferase | pyruvate + L-phenylalanine <-> keto-phenylpyruvate + L-alanine zwitterion | intracellular | 2.6.1.58 | hisC or HBUT_RS05450 | -
MNXR209_i: Succinyl-CoA:acetyl-CoA C-acyltransferase | CoA + 3-oxoadipyl-CoA(5-) <-> acetyl-CoA(4-) + succinyl-CoA(5-) | intracellular | 2.3.1.-, 2.3.1.16, 2.3.1.174 | HBUT_RS08000 | -

Genes: hisC, HBUT_RS05450, MetaCyc_GC56_1589_MONOMER, MetaCyc_GC56_1044_MONOMER, HBUT_RS08000